Tryptophan metabolism in Streptococcus mutans ATCC 25175
Subsystem of AGORA2 Streptococcus mutans ATCC 25175, a genome-scale metabolic model of Streptococcus mutans ATCC 25175, version 2.01. It holds 12 reactions and 9 genes.

reaction | equation | compartment | EC | gene rule | PMID
5-Hydroxy-L-Tryptophan Decarboxy-Lyase | 5-hydroxy-L-tryptophan + proton -> Carbon dioxide + Serotonin | cytosol | 4.1.1.28 | g.31498.CDS.132 | -
5-Hydroxykynurenamine Decarboxy-Lyase | 5-hydroxykynurenine + proton -> 5-Hydroxykynurenamine + Carbon dioxide | cytosol | 4.1.1.28 | g.31498.CDS.132 | -
anthranilate synthase | chorismate + L-glutamine -> anthranilate + L-glutamate + proton + Pyruvate | cytosol | 4.1.3.27 | 1257041.3.peg.478 or 1257041.3.peg.479 | -
anthranilate phosphoribosyltransferase | anthranilate + 5-Phospho-alpha-D-ribose 1-diphosphate -> Diphosphate + N-(5-Phospho-D-ribosyl)anthranilate | cytosol | 2.4.2.18 | 1257041.3.peg.480 | -
phosphoribosylanthranilate isomerase | N-(5-Phospho-D-ribosyl)anthranilate <-> 1-(2-Carboxyphenylamino)-1-deoxy-D-ribulose 5-phosphate | cytosol | 5.3.1.24 | 1257041.3.peg.482 | -
indole-3-glycerol-phosphate synthase | 1-(2-Carboxyphenylamino)-1-deoxy-D-ribulose 5-phosphate + proton -> C-(3-Indolyl)-glycerol 3-phosphate + Carbon dioxide + Water | cytosol | 4.1.1.48 | 1257041.3.peg.481 | -
tryptophan synthase (indoleglycerol phosphate) | C-(3-Indolyl)-glycerol 3-phosphate + L-serine -> Glyceraldehyde 3-phosphate + Water + L-tryptophan | cytosol | 4.2.1.20 | 1257041.3.peg.483 or 1257041.3.peg.484 | -
L-Tryptophan Decarboxy-Lyase | proton + L-tryptophan -> Carbon dioxide + Tryptamine | cytosol | 4.1.1.28 | g.31498.CDS.132 | -
tryptophan transaminase | 2-Oxoglutarate + L-tryptophan <-> L-glutamate + Indolepyruvate | cytosol | 2.6.1.27 | 1257041.3.peg.1136 | -
tryptophan synthase (indoleglycerol phosphate) | C-(3-Indolyl)-glycerol 3-phosphate -> Glyceraldehyde 3-phosphate + Indole | cytosol | 4.1.2.8, 4.2.1.20 | 1257041.3.peg.483 or 1257041.3.peg.484 | -
tryptophan synthase (indole) | Indole + L-serine -> Water + L-tryptophan | cytosol | 4.2.1.122, 4.2.1.20 | 1257041.3.peg.483 or 1257041.3.peg.484 | -
anthranilate synthase 2 | chorismate + Ammonium -> anthranilate + Water + proton + Pyruvate | cytosol | 4.1.3.27 | 1257041.3.peg.478 or 1257041.3.peg.479 | -